Ribosome biogenesis in eukaryotes - Mycobacterium tuberculosis variant bovis BCG Pasteur 1173P2
KEGG pathway mbb03008
Organism: Mycobacterium tuberculosis variant bovis BCG Pasteur 1173P2 (Prokaryotes > Bacteria > Actinomycetota > Mycobacterium)
Genes are placed on KEGG's reference pathway by orthology. The organism may not use every step.
Class: Genetic Information Processing > Translation

## Genes
  rnc (BCG_2947c): Probable ribonuclease III rnc (rnase III) [K03685; EC 3.1.26.3]
  orn (BCG_2531): Probable oligoribonuclease orn [K13288; EC 3.1.-.-]
